4 hydroxyphenylacetate catabolism in Pseudomonas stutzeri 28a24
Subsystem of EMBL GEMs Pseudomonas stutzeri 28a24, a genome-scale metabolic model of Pseudomonas stutzeri 28a24. It holds 7 reactions and 2 genes.
The model file names no subsystems; reactions are grouped by the subsystem or pathway that their identifiers have in BiGG, VMH, KEGG or MetaCyc, so a group may be only a fragment of its pathway.

1. 4 hydroxyphenylacetate 3 monooxygenase nadh, EC 1.14.14.9
   H+ + NADH + O2 + 4-Hydroxyphenylacetate -> H2O + NAD+ + 3-4-Dihydroxyphenylacetate  (cytosol)

2. 3 4 dihydroxyphenylacetate 2 3 dioxygenase, EC 1.13.11.15
   O2 + 3-4-Dihydroxyphenylacetate -> H+ + 2-Hydroxy-5-carboxymethylmuconate-Semialdehyde  (cytosol)

3. 4 carboxy 2 hydroxymuconate 6 semialdehyde dehydrogenase, EC 1.2.1.60
   H2O + NAD+ + 2-Hydroxy-5-carboxymethylmuconate-Semialdehyde -> 2 H+ + NADH + 5-Carboxymethyl-2-hydroxymuconate  (cytosol)

4. 5 carboxymethyl 2 hydroxymuconate delta isomerase, EC 5.3.3.10
   5-Carboxymethyl-2-hydroxymuconate -> 5-Carboxy-2-oxohept-3-enedioate  (cytosol)
   Genes: WP_025241688.1

5. 5 carboxy 2 oxohept 3 enedioate decarboxylation
   H+ + 5-Carboxy-2-oxohept-3-enedioate -> CO2 + 2-Hydroxyhepta-2-4-dienedioate  (cytosol)
   Genes: WP_025240530.1

6. 2hh24dd hydratase
   H2O + 2-Hydroxyhepta-2-4-dienedioate -> 4-Hydroxy-2-ketopimelate  (cytosol)

7. 4h2kpi Lyase, EC 4.1.2.52
   4-Hydroxy-2-ketopimelate -> Pyruvate + Succinic semialdehyde  (cytosol)

Genes: WP_025241688.1, WP_025240530.1